filtered-Reactions.tbl (DriesClose/Validation-PaRMMoSaHN): felinine and 3-methyl-3-sulfanylbutan-1-ol biosynthesis
Organism: an organism or community that the file does not name
7 reactions and 7 genes.

- H2O + L-Cysteine -> H+ + Pyruvate + NH3 + H2S in the cytosol. L-Cysteine hydrogen-sulfide-lyase (deaminating; pyruvate-forming) (EC 4.4.1.1, 4.2.1.15), encoded by HFBJIN_01355 or HFBJIN_01360 or HFBJIN_03310 or HFBJIN_03375 or HFBJIN_03410 or HFBJIN_04290 or HFBJIN_18215.
- H2O + L-Cystine <-> Pyruvate + NH3 + Thiocysteine in the cytosol. L-Cystine L-Cysteine-lyase (deaminating) (EC 4.4.1.1, 4.2.1.15), encoded by HFBJIN_01355 or HFBJIN_01360 or HFBJIN_03310 or HFBJIN_03375 or HFBJIN_03410 or HFBJIN_04290 or HFBJIN_18215.
- H2O + Cystathionine -> Pyruvate + NH3 + Homocysteine in the cytosol. Cystathionine L-homocysteine-lyase (deaminating) (EC 4.4.1.13, 4.4.1.6, 4.4.1.8), encoded by HFBJIN_01355 or HFBJIN_03310 or HFBJIN_03375 or HFBJIN_03410 or HFBJIN_04290 or HFBJIN_18215.
- H2O + Selenocystathionine -> Pyruvate + NH3 + Selenohomocysteine in the cytosol. Selenocystathionine L-homocysteine-lyase (deaminating) (EC 4.4.1.13, 4.4.1.6, 4.4.1.8), encoded by HFBJIN_01355 or HFBJIN_03310 or HFBJIN_03375 or HFBJIN_03410 or HFBJIN_04290 or HFBJIN_18215.
- H2O + H+ + S-Alkyl-L-cysteine -> Pyruvate + NH3 + Alkyl thiol in the cytosol. S-Alkyl-L-cysteine alkylthiol-lyase (deaminating) (EC 4.4.1.13, 4.4.1.6, 4.4.1.8), encoded by HFBJIN_01355 or HFBJIN_03310 or HFBJIN_03375 or HFBJIN_03410 or HFBJIN_04290 or HFBJIN_18215.
- H2O + H+ + S-Aryl-L-cysteine -> Pyruvate + NH3 + RSH in the cytosol. RS-CH2-CH(NH3+)COO- thiol-lyase (deaminating) (EC 4.4.1.13, 4.4.1.6, 4.4.1.8), encoded by HFBJIN_01355 or HFBJIN_03310 or HFBJIN_03375 or HFBJIN_03410 or HFBJIN_04290 or HFBJIN_18215.
- H2O + (2R)-2-azaniumyl-4-{[(2R)-2-azaniumyl-2-carboxylatoethyl]sulfanyl}butanoate -> Pyruvate + NH3 + Homocysteine in the cytosol. L-cystathionine L-homocysteine-lyase (deaminating; pyruvate-forming) (EC 4.4.1.13, 4.4.1.6, 4.4.1.8), encoded by HFBJIN_01355 or HFBJIN_03310 or HFBJIN_03375 or HFBJIN_03410 or HFBJIN_04290 or HFBJIN_18215.

Genes: HFBJIN_01355, HFBJIN_01360, HFBJIN_03310, HFBJIN_03375, HFBJIN_03410, HFBJIN_04290, HFBJIN_18215